One subsystem of Metamycoplasmataceae_NWS_MAG_00010__testmultiplegenomes.RAST.fbamodel (TheMEMOLab/SalmonMicrobialGenomeAtlas_SMGA), a genome-scale metabolic model of an organism or community that the file does not name: 26 reactions and 12 genes.
The model file names no subsystems; reactions are grouped by the subsystem or pathway that their identifiers have in BiGG, VMH, KEGG or MetaCyc, so a group may be only a fragment of its pathway.

- ATP + AMP + H+ <=> 2 ADP in the cytosol_0. ATP:AMP phosphotransferase (EC 2.7.4.3), encoded by Metamycoplasmataceae_NWS_MAG_00010__testmultiplegenomes.RAST.CDS.936.
- Phosphate + Inosine <=> HYXN + Ribose 1-phosphate in the cytosol_0. inosine phosphate alpha D ribosyltransferase (EC 2.4.2.1, 2.4.2.15), encoded by Metamycoplasmataceae_NWS_MAG_00010__testmultiplegenomes.RAST.CDS.1230.
- PRPP + HYXN => PPi + H+ + IMP in the cytosol_0. IMP diphosphate phospho D ribosyltransferase (EC 2.4.2.8), encoded by Metamycoplasmataceae_NWS_MAG_00010__testmultiplegenomes.RAST.CDS.324.
- Phosphate + Deoxyinosine <=> HYXN + deoxyribose-1-phosphate in the cytosol_0. Deoxyinosine:orthophosphate ribosyltransferase (EC 2.4.2.1, 2.4.2.4), encoded by Metamycoplasmataceae_NWS_MAG_00010__testmultiplegenomes.RAST.CDS.1230.
- Phosphate + Deoxyadenosine <=> Adenine + deoxyribose-1-phosphate in the cytosol_0. Deoxyadenosine:orthophosphate ribosyltransferase (EC 2.4.2.1), encoded by Metamycoplasmataceae_NWS_MAG_00010__testmultiplegenomes.RAST.CDS.1230.
- PRPP + Adenine => PPi + AMP + H+ in the cytosol_0. AMP diphosphate phospho D ribosyltransferase (EC 2.4.2.7, 2.4.2.8), encoded by Metamycoplasmataceae_NWS_MAG_00010__testmultiplegenomes.RAST.CDS.215.
- Phosphate + Adenosine <=> Adenine + Ribose 1-phosphate in the cytosol_0. Adenosine phosphate alpha D ribosyltransferase (EC 2.4.2.1), encoded by Metamycoplasmataceae_NWS_MAG_00010__testmultiplegenomes.RAST.CDS.1230.
- Phosphate + Guanosine <=> Guanine + Ribose 1-phosphate in the cytosol_0. guanosine phosphate alpha D ribosyltransferase (EC 2.4.2.1, 2.4.2.15), encoded by Metamycoplasmataceae_NWS_MAG_00010__testmultiplegenomes.RAST.CDS.1230.
- PRPP + Guanine => PPi + H+ + GMP in the cytosol_0. GMP diphosphate 5 phospho alpha D ribosyltransferase (EC 2.4.2.22, 2.4.2.7, 2.4.2.8), encoded by Metamycoplasmataceae_NWS_MAG_00010__testmultiplegenomes.RAST.CDS.324.
- ATP + H+ + GMP <=> ADP + GDP in the cytosol_0. ATP GMP phosphotransferase (EC 2.7.4.8), encoded by Metamycoplasmataceae_NWS_MAG_00010__testmultiplegenomes.RAST.CDS.528.
- Phosphate + Deoxyguanosine <=> Guanine + deoxyribose-1-phosphate in the cytosol_0. Deoxyguanosine:orthophosphate ribosyltransferase (EC 2.4.2.1, 2.4.2.4), encoded by Metamycoplasmataceae_NWS_MAG_00010__testmultiplegenomes.RAST.CDS.1230.
- Phosphate + Xanthosine <=> XAN + Ribose 1-phosphate in the cytosol_0. Xanthosine:orthophosphate ribosyltransferase (EC 2.4.2.-, 2.4.2.1), encoded by Metamycoplasmataceae_NWS_MAG_00010__testmultiplegenomes.RAST.CDS.1230.
- PPi + H+ + AICAR <=> PRPP + 5-Amino-4-imidazolecarboxyamide in the cytosol_0. 1 5 Phosphoribosyl 5 amino 4 imidazolecarboxamide pyrophosphate phosphoribosyltransferase (EC 2.4.2.7), encoded by Metamycoplasmataceae_NWS_MAG_00010__testmultiplegenomes.RAST.CDS.215.
- 5-Hydroxy-2-oxo-4-ureido-2,5-dihydro-1H-imidazole-5-carboxylate => CO2 + (R)-Allantoin in the cytosol_0. rxn04457, encoded by unknown gene.
- ATP + GDP <=> ADP + GTP in the cytosol_0. ATP GDP phosphotransferase (EC 2.7.4.6), encoded by Metamycoplasmataceae_NWS_MAG_00010__testmultiplegenomes.RAST.CDS.203.
- ATP + H+ + dGMP <=> ADP + dGDP in the cytosol_0. ATP:(d)GMP phosphotransferase (EC 2.7.4.12, 2.7.4.8), encoded by Metamycoplasmataceae_NWS_MAG_00010__testmultiplegenomes.RAST.CDS.528.
- Pyruvate + dGTP <=> Phosphoenolpyruvate + H+ + dGDP in the cytosol_0. dGTP pyruvate 2 O phosphotransferase (EC 2.7.1.40), encoded by Metamycoplasmataceae_NWS_MAG_00010__testmultiplegenomes.RAST.CDS.614 or Metamycoplasmataceae_NWS_MAG_00010__testmultiplegenomes.RAST.CDS.815 or Metamycoplasmataceae_NWS_MAG_00010__testmultiplegenomes.RAST.CDS.814.
- Pyruvate + dATP <=> Phosphoenolpyruvate + H+ + dADP in the cytosol_0. dATP pyruvate 2 O phosphotransferase (EC 2.7.1.40), encoded by Metamycoplasmataceae_NWS_MAG_00010__testmultiplegenomes.RAST.CDS.815 or Metamycoplasmataceae_NWS_MAG_00010__testmultiplegenomes.RAST.CDS.614 or Metamycoplasmataceae_NWS_MAG_00010__testmultiplegenomes.RAST.CDS.814.
- ATP + H+ + dAMP <=> ADP + dADP in the cytosol_0. ATP dAMP phosphotransferase (EC 2.7.4.11, 2.7.4.3), encoded by Metamycoplasmataceae_NWS_MAG_00010__testmultiplegenomes.RAST.CDS.936.
- ATP + dADP <=> ADP + dATP in the cytosol_0. ATP dADP phosphotransferase (EC 2.7.4.6), encoded by Metamycoplasmataceae_NWS_MAG_00010__testmultiplegenomes.RAST.CDS.203.
- ATP + dGDP <=> ADP + dGTP in the cytosol_0. ATP dGDP phosphotransferase (EC 2.7.4.6), encoded by Metamycoplasmataceae_NWS_MAG_00010__testmultiplegenomes.RAST.CDS.203.
- ATP + IDP <=> ADP + ITP in the cytosol_0. ATP IDP phosphotransferase (EC 2.7.4.6), encoded by Metamycoplasmataceae_NWS_MAG_00010__testmultiplegenomes.RAST.CDS.203.
- Pyruvate + GTP => GDP + Phosphoenolpyruvate + H+ in the cytosol_0. GTP pyruvate 2 O phosphotransferase (EC 2.7.1.40), encoded by Metamycoplasmataceae_NWS_MAG_00010__testmultiplegenomes.RAST.CDS.814 or Metamycoplasmataceae_NWS_MAG_00010__testmultiplegenomes.RAST.CDS.815 or Metamycoplasmataceae_NWS_MAG_00010__testmultiplegenomes.RAST.CDS.614.
- H2O + GTP => Phosphate + GDP + H+ in the cytosol_0. GTP phosphohydrolase (vesicle-releasing) (EC 3.6.1.15, 3.6.1.5, 3.6.5.1), encoded by Metamycoplasmataceae_NWS_MAG_00010__testmultiplegenomes.RAST.CDS.1138.
- ATP + CO2 + NH3 <=> ADP + 2 H+ + Carbamoylphosphate in the cytosol_0. ATP:carbamate phosphotransferase (EC 2.7.2.2), encoded by Metamycoplasmataceae_NWS_MAG_00010__testmultiplegenomes.RAST.CDS.98 or Metamycoplasmataceae_NWS_MAG_00010__testmultiplegenomes.RAST.CDS.99.
- ATP + dIDP <=> ADP + dITP in the cytosol_0. ATP dIDP phosphotransferase (EC 2.7.4.6), encoded by Metamycoplasmataceae_NWS_MAG_00010__testmultiplegenomes.RAST.CDS.203.

Subsystem: Purine metabolism